1504822.0 (lanl/friendlyNets): Peptidoglycan biosynthesis
Organism: bacterium OL-1
6 reactions and 4 genes.
The model file names no subsystems; reactions are grouped by the subsystem or pathway that their identifiers have in BiGG, VMH, KEGG or MetaCyc, so a group may be only a fragment of its pathway.

- Ala-Ala + UDP-N-acetylmuramoyl-L-alanyl-gamma-D-glutamyl-L-lysine + ATP => ADP + Phosphate + H+ + UDPMurAc(oyl-L-Ala-D-gamma-Glu-L-Lys-D-Ala-D-Ala) in the cytosol. UDP-N-acetylmuramoyl-L-alanyl-D-glutamyl-L-lysine:alanyl-D-alanine (EC 6.3.2.10), encoded by MDA1353117.1.
- Undecaprenylphosphate + UDPMurAc(oyl-L-Ala-D-gamma-Glu-L-Lys-D-Ala-D-Ala) <=> MurAc(oyl-L-Ala-D-gamma-Glu-L-Lys-D-Ala-D-Ala)-diphospho- undecaprenol + UMP in the cytosol. UDPMurAc(oyl-L-Ala-D-gamma-Glu-L-Lys-D-Ala-D-Ala):undecaprenyl-phosphate phospho-N-acetylmuramoyl-pentapeptide-transferase (EC 2.7.8.13), encoded by MDA1353116.1.
- UDP-N-acetylmuramoyl-L-alanyl-D-glutamyl-6-carboxy-L-lysyl-D-alanyl- D-alanine + Undecaprenylphosphate <=> UMP + Undecaprenyl-diphospho-N-acetylmuramoyl-L-alanyl-D-glutamyl-meso-2-6-diaminopimeloyl-D-alanyl-D-alanine in the cytosol. UDP-N-acetylmuramoyl-L-alanyl-gamma-D-glutamyl-meso-2,6-diaminopimeloyl-D-alanyl-D-alanine:undecaprenyl-phosphate phospho-N-acetylmuramoyl-pentapeptide-transferase (EC 2.7.8.13), encoded by MDA1353116.1.
- UDP-N-acetylglucosamine + Undecaprenyl-diphospho-N-acetylmuramoyl-L-alanyl-D-glutamyl-meso-2-6-diaminopimeloyl-D-alanyl-D-alanine <=> UDP + Undecaprenyl-diphospho-N-acetylmuramoyl--N-acetylglucosamine-L-ala-D-glu-meso-2-6-diaminopimeloyl-D-ala-D-ala in the cytosol. UDP-N-acetyl-D-glucosamine:undecaprenyl-diphospho-N-acetylmuramoyl-L-alanyl-gamma-D-glutamyl-meso-2,6-diaminopimeloyl-D-alanyl-D-alanine 4-beta-N-acetylglucosaminlytransferase (EC 2.4.1.227), encoded by MDA1353113.1.
- UDP-N-acetylglucosamine + MurAc(oyl-L-Ala-D-gamma-Glu-L-Lys-D-Ala-D-Ala)-diphospho- undecaprenol <=> Undecaprenyl-diphospho-N-acetylmuramoyl-(N-acetylglucosamine)-L-alanyl-gamma-D-glutamyl-L-lysyl-D-alanyl-D-alanine + UDP in the cytosol. UDP-N-acetyl-D-glucosamine:N-acetyl-alpha-D-muramyl(oyl-L-Ala-gamma-D-Glu-L-Lys-D-Ala-D-Ala)-diphosphoundecaprenol 4-beta-N-acetylglucosaminlytransferase (EC 2.4.1.227), encoded by MDA1353113.1.
- H2O + Bactoprenyl diphosphate => Phosphate + 2 H+ + Undecaprenylphosphate in the cytosol. Undecaprenyl-diphosphate phosphohydrolase (EC 3.6.1.27), encoded by MDA1354323.1.